# Biosynthesis of secondary metabolites - Microvirga ossetica (part 2 of 3)
KEGG pathway moc01110
Organism: Microvirga ossetica (Prokaryotes > Bacteria > Alphaproteobacteria > Microvirga)
Projected from a reference pathway through KEGG orthologs, so not all of it need apply to this organism.

## Siroheme biosynthesis, glutamyl-tRNA => siroheme (module M00846, partly present)
8. Sirohydrochlorin <=> Siroheme. Siroheme + 2 H+ <=> Fe2+ + Sirohydrochlorin (R02864, EC 4.99.1.4). Catalysed by uroporphyrin-III C-methyltransferase / precorrin-2 dehydrogenase / sirohydrochlorin ferrochelatase: BB934_25255.

## Ubiquinone biosynthesis, prokaryotes, chorismate (+ polyprenyl-PP) => ubiquinol (module M00117, partly present)
1. Chorismate <=> 4-Hydroxybenzoate. Reaction R01302. No gene is listed for this step.
2. 4-Hydroxybenzoate + all-trans-Polyprenyl diphosphate <=> 4-Hydroxy-3-polyprenylbenzoate. all-trans-Polyprenyl diphosphate + 4-Hydroxybenzoate <=> 4-Hydroxy-3-polyprenylbenzoate + Diphosphate (R05000, EC 2.5.1.39). Catalysed by 4-hydroxybenzoate polyprenyltransferase: BB934_06585.
3. 4-Hydroxy-3-polyprenylbenzoate <=> 2-Polyprenylphenol. Reaction R04985. No gene is listed for this step.
4. 2-Polyprenylphenol <=> 2-Polyprenyl-6-hydroxyphenol. Reaction R08768. No gene is listed for this step.
5. 2-Polyprenyl-6-hydroxyphenol <=> 2-Polyprenyl-6-methoxyphenol. 2-Polyprenyl-6-hydroxyphenol + S-Adenosyl-L-methionine <=> 2-Polyprenyl-6-methoxyphenol + S-Adenosyl-L-homocysteine (R08769, EC 2.1.1.222). Catalysed by 2-polyprenyl-6-hydroxyphenyl methylase / 3-demethylubiquinone-9 3-methyltransferase: BB934_14700.
6. 2-Polyprenyl-6-methoxyphenol <=> 2-Methoxy-6-all-trans-polyprenyl-1,4-benzoquinol. 2-Polyprenyl-6-methoxyphenol + Oxygen <=> 2-Methoxy-6-all-trans-polyprenyl-1,4-benzoquinol + H2O (R12658, EC 1.14.13.-). Catalysed by 2-octaprenyl-6-methoxyphenol hydroxylase: BB934_00785, BB934_12960.
7. 2-Methoxy-6-all-trans-polyprenyl-1,4-benzoquinol <=> 5-Methoxy-2-methyl-3-(all-trans-polyprenyl)benzene-1,4-diol. S-Adenosyl-L-methionine + 2-Methoxy-6-all-trans-polyprenyl-1,4-benzoquinol <=> S-Adenosyl-L-homocysteine + 5-Methoxy-2-methyl-3-(all-trans-polyprenyl)benzene-1,4-diol (R09737, EC 2.1.1.201). Catalysed by demethylmenaquinone methyltransferase / 2-methoxy-6-polyprenyl-1,4-benzoquinol methylase: BB934_11460.
8. 5-Methoxy-2-methyl-3-(all-trans-polyprenyl)benzene-1,4-diol <=> 3-Demethylubiquinol. Reaction R12067. No gene is listed for this step.
9. 3-Demethylubiquinol <=> Ubiquinol. S-Adenosyl-L-methionine + 3-Demethylubiquinol <=> S-Adenosyl-L-homocysteine + Ubiquinol (R12657, EC 2.1.1.64). Catalysed by 2-polyprenyl-6-hydroxyphenyl methylase / 3-demethylubiquinone-9 3-methyltransferase: BB934_14700.

## Ornithine-ammonia cycle (module M00978, partly present)
1. Ammonia <=> L-Glutamine. ATP + L-Glutamate + Ammonia <=> ADP + Orthophosphate + L-Glutamine (R00253, EC 6.3.1.2). Catalysed by glutamine synthetase: BB934_01530, BB934_07260, BB934_40490.
2. L-Glutamine <=> Carbamoyl phosphate. 2 ATP + L-Glutamine + HCO3- + H2O <=> 2 ADP + Orthophosphate + L-Glutamate + Carbamoyl phosphate (R00575, EC 6.3.5.5). Catalysed by carbamoyl-phosphate synthase large subunit: BB934_18575; carbamoyl-phosphate synthase small subunit: BB934_18610.
3. Carbamoyl phosphate <=> L-Citrulline. Carbamoyl phosphate + L-Ornithine <=> Orthophosphate + L-Citrulline (R01398, EC 2.1.3.3). Catalysed by ornithine carbamoyltransferase: BB934_07975.
4. L-Citrulline <=> N-(L-Arginino)succinate. ATP + L-Citrulline + L-Aspartate <=> AMP + Diphosphate + N-(L-Arginino)succinate (R01954, EC 6.3.4.5). Catalysed by argininosuccinate synthase: BB934_11395.
5. N-(L-Arginino)succinate <=> L-Arginine. N-(L-Arginino)succinate <=> Fumarate + L-Arginine (R01086, EC 4.3.2.1). Catalysed by argininosuccinate lyase: BB934_16295, BB934_17300.
6. L-Arginine <=> CO2 + Ammonia. Reaction R13308. No gene is listed for this step.

## Phenylalanine biosynthesis, chorismate => phenylpyruvate => phenylalanine (module M00024, partly present)
1. Chorismate <=> Prephenate. Reaction R01715. No gene is listed for this step.
2. Prephenate <=> Phenylpyruvate. Prephenate <=> Phenylpyruvate + H2O + CO2 (R01373, EC 4.2.1.51). Catalysed by prephenate dehydratase: BB934_17510.
3. Phenylpyruvate <=> L-Phenylalanine. L-Phenylalanine + 2-Oxoglutarate <=> Phenylpyruvate + L-Glutamate (R00694, EC 2.6.1.1, 2.6.1.57, 2.6.1.9). Catalysed by aspartate aminotransferase: BB934_18510, BB934_31970, BB934_41795; histidinol-phosphate aminotransferase: BB934_14515; aromatic-amino-acid transaminase: BB934_09140.

## C10-C20 isoprenoid biosynthesis, bacteria (module M00364, partly present)
1. Dimethylallyl diphosphate + Isopentenyl diphosphate <=> Geranyl diphosphate. Dimethylallyl diphosphate + Isopentenyl diphosphate <=> Diphosphate + Geranyl diphosphate (R01658, EC 2.5.1.1). Catalysed by farnesyl diphosphate synthase: BB934_14905.
2. Geranyl diphosphate + Isopentenyl diphosphate <=> trans,trans-Farnesyl diphosphate. Geranyl diphosphate + Isopentenyl diphosphate <=> Diphosphate + trans,trans-Farnesyl diphosphate (R02003, EC 2.5.1.10). Catalysed by farnesyl diphosphate synthase: BB934_14905.
3. trans,trans-Farnesyl diphosphate + Isopentenyl diphosphate <=> Geranylgeranyl diphosphate. Reaction R02061. No gene is listed for this step.

## Tyrosine biosynthesis, chorismate => arogenate => tyrosine (module M00040, partly present)
1. Chorismate <=> Prephenate. Reaction R01715. No gene is listed for this step.
2. Prephenate <=> L-Arogenate. Oxaloacetate + L-Arogenate <=> L-Aspartate + Prephenate (R01731, EC 2.6.1.57). Catalysed by aromatic-amino-acid transaminase: BB934_09140.
3. L-Arogenate <=> L-Tyrosine. L-Arogenate + NAD+ <=> L-Tyrosine + CO2 + NADH + H+ (R00732, EC 1.3.1.43). Catalysed by cyclohexadieny/prephenate dehydrogenase: BB934_14520.

## Further reactions
3-Oxo-OPC8-CoA <=> OPC6-CoA. OPC6-CoA + Acetyl-CoA <=> CoA + 3-Oxo-OPC8-CoA (R07891, EC 2.3.1.16). Catalysed by acetyl-CoA acyltransferase: BB934_36935.
3-Oxo-OPC6-CoA <=> OPC4-CoA. OPC4-CoA + Acetyl-CoA <=> CoA + 3-Oxo-OPC6-CoA (R07895, EC 2.3.1.16). Catalysed by acetyl-CoA acyltransferase: BB934_36935.
3-Oxo-OPC4-CoA <=> (+)-7-Isojasmonic acid CoA. (+)-7-Isojasmonic acid CoA + Acetyl-CoA <=> CoA + 3-Oxo-OPC4-CoA (R07899, EC 2.3.1.16). Catalysed by acetyl-CoA acyltransferase: BB934_36935.
Acetyl-CoA <=> Acetoacetyl-CoA. 2 Acetyl-CoA <=> CoA + Acetoacetyl-CoA (R00238, EC 2.3.1.16, 2.3.1.9). Catalysed by acetyl-CoA C-acetyltransferase: BB934_07645, BB934_14245, BB934_14880, BB934_23700, BB934_31455, BB934_33000, BB934_33595, BB934_36830; acetyl-CoA acyltransferase: BB934_36935.
(5S,6S)-6-Amino-5-hydroxycyclohexa-1,3-diene-1-carboxylate <=> (1R,6S)-6-Amino-5-oxocyclohex-2-ene-1-carboxylate (R09707, EC 5.3.3.17). Catalysed by trans-2,3-dihydro-3-hydroxyanthranilate isomerase: BB934_19420, BB934_29780, BB934_38640.
2-Phosphoglycolate <=> Glycolate. 2-Phosphoglycolate + H2O <=> Glycolate + Orthophosphate (R01334, EC 3.1.3.18). Catalysed by phosphoglycolate phosphatase: BB934_04190, BB934_13095, BB934_21095.
Glycolate + Oxygen <=> Glyoxylate + Hydrogen peroxide (R00475, EC 1.1.3.15). Catalysed by glycolate dehydrogenase FAD-linked subunit: BB934_06925; glycolate dehydrogenase FAD-binding subunit: BB934_06920; glycolate dehydrogenase iron-sulfur subunit: BB934_06910.
Hydrogen peroxide <=> Oxygen. 2 Hydrogen peroxide <=> Oxygen + 2 H2O (R00009, EC 1.11.1.6). Catalysed by catalase: BB934_11045, BB934_15225, BB934_31405.
Glycine <=> L-Serine. 5,10-Methylenetetrahydrofolate + Glycine + H2O <=> Tetrahydrofolate + L-Serine (R00945, EC 2.1.2.1). Catalysed by glycine hydroxymethyltransferase: glyA (BB934_26940).
Hydroxypyruvate <=> D-Glycerate. D-Glycerate + NAD+ <=> Hydroxypyruvate + NADH + H+ (R01388, EC 1.1.1.26, 1.1.1.29, 1.1.1.81). Catalysed by glyoxylate reductase: BB934_12450; glycerate dehydrogenase: BB934_30565; glyoxylate/hydroxypyruvate reductase: BB934_17405, BB934_41970.
Hydroxypyruvate <=> D-Glycerate. D-Glycerate + NADP+ <=> Hydroxypyruvate + NADPH + H+ (R01392, EC 1.1.1.79, 1.1.1.81). Catalysed by glyoxylate/hydroxypyruvate reductase: BB934_17405, BB934_41970.
Glycine <=> Ammonia. Glycine + Tetrahydrofolate + NAD+ <=> 5,10-Methylenetetrahydrofolate + Ammonia + CO2 + NADH + H+ (R01221, EC 1.4.1.27). Catalysed by glycine cleavage system P protein (glycine dehydrogenase) subunit 1: BB934_05965; glycine cleavage system P protein (glycine dehydrogenase) subunit 2: BB934_05960; dihydrolipoyl dehydrogenase: BB934_14075, BB934_16045, BB934_27355, BB934_33620; glycine cleavage system T protein (aminomethyltransferase): gcvT (BB934_05980); glycine cleavage system H protein: BB934_05975.
L-Proline <=> L-Prolyl-[pcp]. L-Proline + Peptidyl-carrier protein + ATP <=> L-Prolyl-[pcp] + AMP + Diphosphate (R06746, EC 6.2.1.53). Catalysed by L-proline---[L-prolyl-carrier protein] ligase: BB934_08575.
L-Prolyl-[pcp] <=> Pyrrole-2-carbonyl-[pcp]. L-Prolyl-[pcp] + 2 Electron-transferring flavoprotein <=> Pyrrole-2-carbonyl-[pcp] + 2 Reduced electron-transferring flavoprotein (R06747, EC 1.3.8.14). Catalysed by L-prolyl-PCP dehydrogenase: BB934_08570.
Demethylmenaquinol <=> Menaquinol. Demethylmenaquinol + S-Adenosyl-L-methionine <=> Menaquinol + S-Adenosyl-L-homocysteine (R09736, EC 2.1.1.163). Catalysed by demethylmenaquinone methyltransferase / 2-methoxy-6-polyprenyl-1,4-benzoquinol methylase: BB934_11460.
D-Fructose 6-phosphate <=> D-Mannose 6-phosphate. D-Mannose 6-phosphate <=> D-Fructose 6-phosphate (R00772, EC 5.3.1.8). Catalysed by mannose-1-phosphate guanylyltransferase / mannose-6-phosphate isomerase: BB934_00630.
D-Mannose 6-phosphate <=> D-Mannose 1-phosphate (R01818, EC 5.4.2.8). Catalysed by phosphomannomutase: BB934_05330.
D-Mannose 1-phosphate <=> GDP-mannose. GTP + D-Mannose 1-phosphate <=> Diphosphate + GDP-mannose (R00885, EC 2.7.7.13). Catalysed by mannose-1-phosphate guanylyltransferase / mannose-6-phosphate isomerase: BB934_00630.
L-Galactose <=> L-Galactono-1,4-lactone. L-Galactose + NAD+ <=> L-Galactono-1,4-lactone + NADH + H+ (R07675, EC 1.1.1.122). Catalysed by D-threo-aldose 1-dehydrogenase: BB934_24905.
Glycine <=> 5-Aminolevulinate. Succinyl-CoA + Glycine <=> 5-Aminolevulinate + CoA + CO2 (R00830, EC 2.3.1.37). Catalysed by 5-aminolevulinate synthase: BB934_07155, BB934_22200.
Anthranilate <=> Anthraniloyl-CoA. ATP + Anthranilate + CoA <=> AMP + Diphosphate + Anthraniloyl-CoA (R00982, EC 6.2.1.32). Catalysed by 2-aminobenzoate-CoA ligase: BB934_20020.
Anthraniloyl-CoA <=> 2-Methylquinolin-4-ol. Anthraniloyl-CoA + 2 Malonyl-CoA <=> 2-Methylquinolin-4-ol + 3 CO2 + 3 CoA (R12049, EC 2.3.1.-). Catalysed by acyl carrier protein: BB934_22680.
Indoleglycerol phosphate <=> Indole. Indoleglycerol phosphate <=> Indole + D-Glyceraldehyde 3-phosphate (R02340, EC 4.2.1.20). Catalysed by tryptophan synthase alpha chain: BB934_11350; tryptophan synthase beta chain: BB934_11355.
L-Methionine <=> S-Adenosyl-L-methionine. Orthophosphate + Diphosphate + S-Adenosyl-L-methionine <=> ATP + L-Methionine + H2O (R00177, EC 2.5.1.6). Catalysed by S-adenosylmethionine synthetase: BB934_12590.
L-Tryptophan <=> Tryptamine. L-Tryptophan <=> Tryptamine + CO2 (R00685, EC 4.1.1.105, 4.1.1.28). Catalysed by aromatic-L-amino-acid/L-tryptophan decarboxylase: BB934_25625, BB934_44785.
2-Dehydropantoate <=> (R)-Pantoate. (R)-Pantoate + NADP+ <=> 2-Dehydropantoate + NADPH + H+ (R02472, EC 1.1.1.169). Catalysed by 2-dehydropantoate 2-reductase: BB934_25015, BB934_25090, BB934_33900, BB934_35985.
L-Arogenate <=> L-Phenylalanine. L-Arogenate <=> L-Phenylalanine + H2O + CO2 (R00691, EC 4.2.1.51). Catalysed by prephenate dehydratase: BB934_17510.
3-Dehydroshikimate <=> 3,4-Dihydroxybenzoate. 3-Dehydroshikimate <=> 3,4-Dihydroxybenzoate + H2O (R01627, EC 4.2.1.118). Catalysed by 3-dehydroshikimate dehydratase: BB934_22155.
L-Glutamate + L-Cysteine => gamma-L-Glutamyl-L-cysteine. ATP + L-Glutamate + L-Cysteine <=> ADP + Orthophosphate + gamma-L-Glutamyl-L-cysteine (R00894, EC 6.3.2.2). Catalysed by glutamate---cysteine ligase: BB934_06565.
trans,trans-Farnesyl diphosphate <=> di-trans,poly-cis-Undecaprenyl diphosphate. trans,trans-Farnesyl diphosphate + 8 Isopentenyl diphosphate <=> di-trans,poly-cis-Undecaprenyl diphosphate + 8 Diphosphate (R06447, EC 2.5.1.31). Catalysed by undecaprenyl diphosphate synthase: BB934_27170.
trans,trans-Farnesyl diphosphate <=> all-trans-Octaprenyl diphosphate. trans,trans-Farnesyl diphosphate + 5 Isopentenyl diphosphate <=> all-trans-Octaprenyl diphosphate + 5 Diphosphate (R09248, EC 2.5.1.90). Catalysed by octaprenyl-diphosphate synthase: BB934_05825.
Acyl-carrier protein + Malonyl-CoA <=> Malonyl-[acyl-carrier protein]. Malonyl-CoA + Acyl-carrier protein <=> CoA + Malonyl-[acyl-carrier protein] (R01626, EC 2.3.1.39). Catalysed by [acyl-carrier-protein] S-malonyltransferase: BB934_22670.
Acetyl-CoA <=> Malonyl-CoA. ATP + Acetyl-CoA + HCO3- <=> ADP + Orthophosphate + Malonyl-CoA (R00742, EC 6.4.1.2). Catalysed by acetyl-CoA carboxylase, biotin carboxylase subunit: BB934_01685, BB934_31950; acetyl-CoA carboxylase carboxyl transferase subunit alpha: BB934_14845; acetyl-CoA carboxylase carboxyl transferase subunit beta: BB934_11345, BB934_38730; acetyl-CoA carboxylase biotin carboxyl carrier protein: BB934_01680, BB934_31935, BB934_31955.
Acetaldehyde <=> Acetate. Acetaldehyde + NAD+ + H2O <=> Acetate + NADH + H+ (R00710, EC 1.2.1.3). Catalysed by aldehyde dehydrogenase (NAD+): BB934_22530, BB934_23695, BB934_36160, BB934_41980.
Acetate <=> Acetyl-CoA. ATP + Acetate + CoA <=> AMP + Diphosphate + Acetyl-CoA (R00235, EC 6.2.1.1). Catalysed by acetyl-CoA synthetase: BB934_13585, BB934_19325, BB934_40575.
Propanoyl-CoA + Acetyl-CoA <=> 2-Methylacetoacetyl-CoA. Propanoyl-CoA + Acetyl-CoA <=> CoA + 2-Methylacetoacetyl-CoA (R00927, EC 2.3.1.16). Catalysed by acetyl-CoA acyltransferase: BB934_36935.
cis-beta-D-Glucosyl-2-hydroxycinnamate <=> cis-2-Hydroxycinnamate. cis-beta-D-Glucosyl-2-hydroxycinnamate + H2O <=> cis-2-Hydroxycinnamate + D-Glucose (R04998, EC 3.2.1.21). Catalysed by beta-glucosidase: BB934_14375; beta-glucosidase: BB934_00055, BB934_24955.
Acetaldehyde <=> Acetate. Acetaldehyde + NADP+ + H2O <=> Acetate + NADPH + H+ (R00711, EC 1.2.1.-). Catalysed by aldehyde dehydrogenase: BB934_16355.
Malonyl-CoA <=> Dodecanoyl-[acyl-carrier protein]. Malonyl-CoA + Acetyl-CoA <=> Dodecanoyl-[acyl-carrier protein] (R11671). Catalysed by 3-oxoacyl-[acyl-carrier protein] reductase: BB934_13335, BB934_15165, BB934_16705, fabG (BB934_22525), BB934_22675, BB934_34420, BB934_36150, BB934_40050, BB934_40350, BB934_43695; enoyl-[acyl-carrier protein] reductase I: BB934_05545, BB934_12480, BB934_24245; [acyl-carrier-protein] S-malonyltransferase: BB934_22670.
L-Aspartate <=> Oxaloacetate. L-Aspartate + 2-Oxoglutarate <=> Oxaloacetate + L-Glutamate (R00355, EC 2.6.1.1). Catalysed by aspartate aminotransferase: BB934_18510, BB934_31970, BB934_41795.
Oxaloacetate <=> Phosphoenolpyruvate. ATP + Oxaloacetate <=> ADP + Phosphoenolpyruvate + CO2 (R00341, EC 4.1.1.49). Catalysed by phosphoenolpyruvate carboxykinase (ATP): BB934_11270.
Phosphoenolpyruvate + Glycerone <=> Pyruvate + Glycerone phosphate (R01012, EC 2.7.1.121). Catalysed by phosphoenolpyruvate---glycerone phosphotransferase subunit DhaK: BB934_31785, BB934_41320.
Pyruvate <=> Phosphoenolpyruvate. ATP + Pyruvate <=> ADP + Phosphoenolpyruvate (R00200, EC 2.7.1.40). Catalysed by pyruvate kinase: BB934_09020.
Pyruvate <=> Acetyl-CoA. Pyruvate + CoA + NAD+ <=> Acetyl-CoA + CO2 + NADH + H+ (R00209, EC 1.2.1.104). Catalysed by pyruvate dehydrogenase E1 component subunit alpha: BB934_27335; pyruvate dehydrogenase E1 component subunit beta: BB934_27340; pyruvate dehydrogenase E1 component: BB934_13295, BB934_33630; dihydrolipoyl dehydrogenase: BB934_14075, BB934_16045, BB934_27355, BB934_33620; pyruvate dehydrogenase E2 component (dihydrolipoyllysine-residue acetyltransferase): BB934_27350, BB934_33625.
3,4-Dihydroxy-L-phenylalanine <=> Dopamine. 3,4-Dihydroxy-L-phenylalanine <=> Dopamine + CO2 (R02080, EC 4.1.1.28). Catalysed by aromatic-L-amino-acid/L-tryptophan decarboxylase: BB934_25625, BB934_44785.
Dopamine <=> 3,4-Dihydroxyphenylacetaldehyde. Dopamine + H2O + Oxygen <=> 3,4-Dihydroxyphenylacetaldehyde + Ammonia + Hydrogen peroxide (R04300, EC 1.4.3.4). Catalysed by monoamine oxidase: BB934_40295.
L-Tyrosine <=> 3-(4-Hydroxyphenyl)pyruvate. L-Tyrosine + 2-Oxoglutarate <=> 3-(4-Hydroxyphenyl)pyruvate + L-Glutamate (R00734, EC 2.6.1.1, 2.6.1.57, 2.6.1.9). Catalysed by aspartate aminotransferase: BB934_18510, BB934_31970, BB934_41795; histidinol-phosphate aminotransferase: BB934_14515; aromatic-amino-acid transaminase: BB934_09140.
L-Tyrosine <=> Tyramine. L-Tyrosine <=> Tyramine + CO2 (R00736, EC 4.1.1.28). Catalysed by aromatic-L-amino-acid/L-tryptophan decarboxylase: BB934_25625, BB934_44785.
Dimethylallyl diphosphate <=> tRNA containing 6-isopentenyladenosine. Dimethylallyl diphosphate + tRNA adenine <=> Diphosphate + tRNA containing 6-isopentenyladenosine (R01122, EC 2.5.1.75). Catalysed by tRNA dimethylallyltransferase: BB934_19340.
Dimethylallyl diphosphate <=> 1-Hydroxy-2-methyl-2-butenyl 4-diphosphate. Dimethylallyl diphosphate + 2 Oxidized ferredoxin + H2O <=> 1-Hydroxy-2-methyl-2-butenyl 4-diphosphate + 2 Reduced ferredoxin + 2 H+ (R08210, EC 1.17.7.4). Catalysed by 4-hydroxy-3-methylbut-2-en-1-yl diphosphate reductase: BB934_06085, BB934_38320.
Menaquinone <=> Menaquinol. Menaquinone + H+ + NADH <=> Menaquinol + NAD+ (R02964, EC 1.6.5.2). Catalysed by NAD(P)H dehydrogenase (quinone): BB934_05715.
Phylloquinol <=> Phylloquinone. Phylloquinone + NADH + H+ <=> Phylloquinol + NAD+ (R03816, EC 1.6.5.2). Catalysed by NAD(P)H dehydrogenase (quinone): BB934_05715.
2-Oxoglutarate <=> Succinyl-CoA. 2-Oxoglutarate + CoA + NAD+ <=> Succinyl-CoA + CO2 + NADH + H+ (R08549, EC 1.2.1.105). Catalysed by 2-oxoglutarate dehydrogenase E1 component: BB934_14060; dihydrolipoyl dehydrogenase: BB934_14075, BB934_16045, BB934_27355, BB934_33620; 2-oxoglutarate dehydrogenase E2 component (dihydrolipoamide succinyltransferase): BB934_14070.
L-Glutamate <=> 2-Oxoglutarate. 2 L-Glutamate + NADP+ <=> L-Glutamine + 2-Oxoglutarate + NADPH + H+ (R00114, EC 1.4.1.13). Catalysed by glutamate synthase (NADPH) large chain: BB934_09080; glutamate synthase (NADPH) small chain: gltD (BB934_09085).
L-Glutamate <=> L-Glutamyl 5-phosphate. ATP + L-Glutamate <=> ADP + L-Glutamyl 5-phosphate (R00239, EC 2.7.2.11). Catalysed by glutamate 5-kinase: BB934_09735.
L-Glutamate <=> N-Acetyl-L-glutamate. Acetyl-CoA + L-Glutamate <=> CoA + N-Acetyl-L-glutamate (R00259, EC 2.3.1.1). Catalysed by glutamate N-acetyltransferase / amino-acid N-acetyltransferase: BB934_14790; N-acetylglutamate synthase: BB934_14860.
N-Acetyl-L-glutamate <=> N-Acetyl-L-glutamate 5-phosphate. ATP + N-Acetyl-L-glutamate <=> ADP + N-Acetyl-L-glutamate 5-phosphate (R02649, EC 2.7.2.8). Catalysed by acetylglutamate kinase: BB934_17600.
Uroporphyrinogen I <=> Coproporphyrinogen I. Uroporphyrinogen I <=> Coproporphyrinogen I + 4 CO2 (R04972, EC 4.1.1.37). Catalysed by uroporphyrinogen decarboxylase: BB934_12795.
Heme <=> Heme O. Heme + H2O + trans,trans-Farnesyl diphosphate <=> Heme O + Diphosphate (R07411, EC 2.5.1.141). Catalysed by heme o synthase: BB934_06010.
Heme O <=> Heme A. Heme O + H2O + 2 Acceptor <=> Heme A + 2 Reduced acceptor (R07412, EC 1.17.99.9). Catalysed by heme a synthase: BB934_01335.
Heme <=> Biliverdin-IX-delta. Heme + 3 Reduced acceptor + 3 Oxygen <=> Biliverdin-IX-delta + CO + Fe2+ + 3 Acceptor + 3 H2O (R11816, EC 1.14.99.58). Catalysed by heme oxygenase (biliverdin-IX-beta and delta-forming): BB934_11965.
3-Phospho-D-glycerate <=> 3-Phospho-D-glyceroyl phosphate. ATP + 3-Phospho-D-glycerate <=> ADP + 3-Phospho-D-glyceroyl phosphate (R01512, EC 2.7.2.3). Catalysed by phosphoglycerate kinase: BB934_08785.
3-Phospho-D-glycerate <=> 3-Phosphonooxypyruvate. 3-Phospho-D-glycerate + NAD+ <=> 3-Phosphonooxypyruvate + NADH + H+ (R01513, EC 1.1.1.95). Catalysed by D-3-phosphoglycerate dehydrogenase / 2-oxoglutarate reductase: BB934_02665, BB934_08385, BB934_19835.
L-Serine <=> Pyruvate. L-Serine <=> Pyruvate + Ammonia (R00220, EC 4.3.1.17, 4.3.1.19). Catalysed by L-serine dehydratase: BB934_24310; threonine dehydratase: BB934_01455, BB934_13260, BB934_19815, BB934_24620, BB934_26910, BB934_34535, BB934_37465.
L-Serine <=> O-Phospho-L-serine. O-Phospho-L-serine + H2O <=> L-Serine + Orthophosphate (R00582, EC 3.1.3.3). Catalysed by phosphoserine phosphatase: BB934_19335.
O-Phospho-L-serine <=> 3-Phosphonooxypyruvate. O-Phospho-L-serine + 2-Oxoglutarate <=> 3-Phosphonooxypyruvate + L-Glutamate (R04173, EC 2.6.1.52). Catalysed by phosphoserine aminotransferase: BB934_08390.
L-Serine <=> L-Cysteine. L-Serine + Hydrogen sulfide <=> L-Cysteine + H2O (R00891, EC 4.2.1.22). Catalysed by cystathionine beta-synthase: BB934_02750.
L-Serine <=> L-Cystathionine. L-Serine + L-Homocysteine <=> L-Cystathionine + H2O (R01290, EC 4.2.1.22). Catalysed by cystathionine beta-synthase: BB934_02750.
L-Cystathionine <=> L-Cysteine. L-Cystathionine + H2O <=> L-Cysteine + Ammonia + 2-Oxobutanoate (R01001, EC 4.4.1.1). Catalysed by cystathionine gamma-lyase: BB934_02755.
L-Cystathionine <=> L-Homocysteine. L-Cystathionine + H2O <=> L-Homocysteine + Ammonia + Pyruvate (R01286, EC 4.4.1.13). Catalysed by cysteine-S-conjugate beta-lyase: BB934_25435.
L-Homocysteine <=> L-Methionine. 5-Methyltetrahydrofolate + L-Homocysteine <=> Tetrahydrofolate + L-Methionine (R00946, EC 2.1.1.13). Catalysed by 5-methyltetrahydrofolate--homocysteine methyltransferase: BB934_18980.
2-(2'-Methylthio)ethylmalic acid <=> 3-(2'-Methylthio)ethylmalic acid (R08620, EC 4.2.1.170). Catalysed by 3-isopropylmalate/(R)-2-methylmalate dehydratase large subunit: BB934_13150.
2-Oxo-5-methylthiopentanoic acid <=> Homomethionine. 2-Oxo-5-methylthiopentanoic acid + L-Amino acid <=> Homomethionine + 2-Oxo acid (R08622, EC 2.6.1.-). Catalysed by branched-chain amino acid aminotransferase: BB934_04800, BB934_18320.
D-Glycerate <=> 2-Phospho-D-glycerate. D-Glycerate + ATP <=> 2-Phospho-D-glycerate + ADP (R08572, EC 2.7.1.165). Catalysed by glycerate 2-kinase: BB934_17900, BB934_41280.
2-Phospho-D-glycerate <=> Phosphoenolpyruvate. 2-Phospho-D-glycerate <=> Phosphoenolpyruvate + H2O (R00658, EC 4.2.1.11). Catalysed by enolase 1/2/3: BB934_27325.
2-Phospho-D-glycerate <=> 3-Phospho-D-glycerate (R01518, EC 5.4.2.11, 5.4.2.12). Catalysed by 2,3-bisphosphoglycerate-dependent phosphoglycerate mutase: BB934_17060; 2,3-bisphosphoglycerate-independent phosphoglycerate mutase: BB934_32415.
Ammonia <=> L-Glutamine. L-Glutamine + H2O <=> L-Glutamate + Ammonia (R00256, EC 3.5.1.2, 6.3.5.5). Catalysed by glutaminase: BB934_03440, BB934_07870; carbamoyl-phosphate synthase large subunit: BB934_18575; carbamoyl-phosphate synthase small subunit: BB934_18610; phosphoribosylformylglycinamidine synthase subunit PurQ / glutaminase: BB934_09405.
L-Proline <=> (S)-1-Pyrroline-5-carboxylate. L-Proline + NAD+ <=> (S)-1-Pyrroline-5-carboxylate + NADH + H+ (R01248, EC 1.5.1.2). Catalysed by pyrroline-5-carboxylate reductase: BB934_18285.
L-Proline <=> (S)-1-Pyrroline-5-carboxylate. L-Proline + NADP+ <=> (S)-1-Pyrroline-5-carboxylate + NADPH + H+ (R01251, EC 1.5.1.2). Catalysed by pyrroline-5-carboxylate reductase: BB934_18285.
L-Proline <=> (S)-1-Pyrroline-5-carboxylate. L-Proline + Quinone <=> (S)-1-Pyrroline-5-carboxylate + Hydroquinone (R01253, EC 1.5.5.2). Catalysed by RHH-type transcriptional regulator, proline utilization regulon repressor / proline dehydrogenase / delta 1-pyrroline-5-carboxylate dehydrogenase: BB934_14130.
ATP + Glycerol <=> ADP + sn-Glycerol 3-phosphate (R00847, EC 2.7.1.30). Catalysed by glycerol kinase: BB934_05020, BB934_36365.
Links D-Glyceraldehyde and D-Glycerate. D-Glyceraldehyde + NAD+ + H2O <=> D-Glycerate + NADH + H+ (R01752, EC 1.2.1.3). Catalysed by aldehyde dehydrogenase (NAD+): BB934_22530, BB934_23695, BB934_36160, BB934_41980.
CDP-diacylglycerol <=> Phosphatidylserine. CDP-diacylglycerol + L-Serine <=> CMP + Phosphatidylserine (R01800, EC 2.7.8.8). Catalysed by CDP-diacylglycerol---serine O-phosphatidyltransferase: BB934_04050.
Phosphatidylserine <=> Phosphatidylethanolamine. Phosphatidylserine <=> Phosphatidylethanolamine + CO2 (R02055, EC 4.1.1.65). Catalysed by phosphatidylserine decarboxylase: BB934_04055.
Phosphatidate <=> CDP-diacylglycerol. CTP + Phosphatidate <=> Diphosphate + CDP-diacylglycerol (R01799, EC 2.7.7.41). Catalysed by phosphatidate cytidylyltransferase: BB934_27175.
Phosphatidate <=> 1-Acyl-sn-glycerol 3-phosphate. Phosphatidate + CoA <=> 1-Acyl-sn-glycerol 3-phosphate + Acyl-CoA (R02241, EC 2.3.1.51). Catalysed by 1-acyl-sn-glycerol-3-phosphate acyltransferase: BB934_09935, BB934_14540.
1,2-Diacyl-sn-glycerol <=> Phosphatidate. ATP + 1,2-Diacyl-sn-glycerol <=> ADP + Phosphatidate (R02240, EC 2.7.1.107). Catalysed by diacylglycerol kinase (ATP): BB934_20360.
Phosphatidylethanolamine <=> Phosphatidyl-N-methylethanolamine. S-Adenosyl-L-methionine + Phosphatidylethanolamine <=> S-Adenosyl-L-homocysteine + Phosphatidyl-N-methylethanolamine (R02056, EC 2.1.1.17). Catalysed by phosphatidylethanolamine/phosphatidyl-N-methylethanolamine N-methyltransferase: BB934_17085, BB934_17815.
Phosphatidyl-N-methylethanolamine <=> Phosphatidyl-N-dimethylethanolamine. S-Adenosyl-L-methionine + Phosphatidyl-N-methylethanolamine <=> S-Adenosyl-L-homocysteine + Phosphatidyl-N-dimethylethanolamine (R03424, EC 2.1.1.71). Catalysed by phosphatidylethanolamine/phosphatidyl-N-methylethanolamine N-methyltransferase: BB934_17085, BB934_17815.
Phosphatidyl-N-dimethylethanolamine <=> Phosphatidylcholine. S-Adenosyl-L-methionine + Phosphatidyl-N-dimethylethanolamine <=> S-Adenosyl-L-homocysteine + Phosphatidylcholine (R01320, EC 2.1.1.71). Catalysed by phosphatidylethanolamine/phosphatidyl-N-methylethanolamine N-methyltransferase: BB934_17085, BB934_17815.
